89093.5 (emmamglass/ProbioticsAndWomensHealth): Sulfur metabolism
Organism: Ignavigranum ruoffiae
3 reactions and 6 genes.
The model file names no subsystems; reactions are grouped by the subsystem or pathway that their identifiers have in BiGG, VMH, KEGG or MetaCyc, so a group may be only a fragment of its pathway.
Gene identifiers with a prefix, such as hali:BV210_08205, appear to be sequence matches in KEGG and can belong to other species.

- HCN + H2S2O3 ⇌ Thiocyanate + H+ + Sulfite in the cytosol. thiosulfate:cyanide sulfurtranserase (EC 2.8.1.1), encoded by hali:BV210_08205.
- Alkanesulfonate + O2 + FMNH2 ⇌ H2O + FMN + Sulfite + RCHO in the cytosol. alkanesulfonate, reduced-FMN:oxygen oxidoreductase (EC 1.14.14.5), encoded by ava:Ava_2443 or pam:PANA_1376.
- H2O + 3-phosphoadenylylsulfate → Phosphate + APS in the cytosol. 3'-Phospho-5'-Adenylyl Sulfate 3'-Phosphohydrolase (EC 3.1.3.7), encoded by win:WPG_0028 or tvu:AB849_010360 or adc:FOC79_01065.